Lysine degradation in an organism or community that the file does not name
Subsystem of bin64.mdl (vicru93/Community-scale-metabolic-modelling-in-AD), a genome-scale metabolic model of an organism or community that the file does not name. It holds 3 reactions and 5 genes.
The model file names no subsystems; reactions are grouped by the subsystem or pathway that their identifiers have in BiGG, VMH, KEGG or MetaCyc, so a group may be only a fragment of its pathway.

1. L-Lysine 2,3-aminomutase, EC 5.4.3.2
   L-Lysine <=> L-beta-Lysine  (cytosol)
   Genes: bin64.fa_assembly.RAST.CDS.2284 and bin64.fa_assembly.RAST.CDS.2284_mRNA

2. Butanoyl-CoA:acetoacetate CoA-transferase, EC 2.8.3.9
   Butyrate + Acetoacetyl-CoA => Butyryl-CoA + Acetoacetate  (cytosol)
   Genes: (bin64.fa_assembly.RAST.CDS.1407 and bin64.fa_assembly.RAST.CDS.2485 and bin64.fa_assembly.RAST.CDS.1487) or (bin64.fa_assembly.RAST.CDS.1407 and bin64.fa_assembly.RAST.CDS.2485 and bin64.fa_assembly.RAST.CDS.1487)

3. 6-Amino-2-oxohexanoate cyclation
   2-Oxo-6-aminocaproate => H2O + H+ + delta1-Piperideine-2-carboxylate  (cytosol)

Genes: bin64.fa_assembly.RAST.CDS.2284, bin64.fa_assembly.RAST.CDS.2284_mRNA, bin64.fa_assembly.RAST.CDS.1407, bin64.fa_assembly.RAST.CDS.2485, bin64.fa_assembly.RAST.CDS.1487